Pathway: Glycolysis / Gluconeogenesis - Listeria ivanovii WSLC3009
KEGG pathway liw00010
Organism: Listeria ivanovii WSLC3009 (Prokaryotes > Bacteria > Bacilli > Listeria)
Projected from a reference pathway through KEGG orthologs, so not all of it need apply to this organism.
Only part of this genome's gene assignments is listed here.
Class: Metabolism > Carbohydrate metabolism

[Glycolysis (Embden-Meyerhof pathway), glucose => pyruvate (module M00001, complete in this genome)]
1. alpha-D-Glucose => alpha-D-Glucose 6-phosphate. ATP + alpha-D-Glucose <=> ADP + alpha-D-Glucose 6-phosphate (R01786, EC 2.7.1.2). Catalysed by glucokinase: AX25_02540, AX25_06930.
2. alpha-D-Glucose 6-phosphate <=> D-Fructose 6-phosphate (R13199, EC 5.3.1.9). Catalysed by glucose-6-phosphate isomerase: pgi (AX25_12230).
3. D-Fructose 6-phosphate => D-Fructose 1,6-bisphosphate. ATP + D-Fructose 6-phosphate <=> ADP + D-Fructose 1,6-bisphosphate (R00756, EC 2.7.1.11). Catalysed by 6-phosphofructokinase 1: AX25_08145.
4. D-Fructose 1,6-bisphosphate <=> Glycerone phosphate + D-Glyceraldehyde 3-phosphate (R01068, EC 4.1.2.13). Catalysed by fructose-bisphosphate aldolase, class II: AX25_01830, AX25_11365, AX25_11370.
5. Glycerone phosphate <=> D-Glyceraldehyde 3-phosphate. D-Glyceraldehyde 3-phosphate <=> Glycerone phosphate (R01015, EC 5.3.1.1). Catalysed by triosephosphate isomerase (TIM): AX25_12660.
6. D-Glyceraldehyde 3-phosphate <=> 3-Phospho-D-glyceroyl phosphate. D-Glyceraldehyde 3-phosphate + Orthophosphate + NAD+ <=> 3-Phospho-D-glyceroyl phosphate + NADH + H+ (R01061, EC 1.2.1.12). Catalysed by glyceraldehyde 3-phosphate dehydrogenase (phosphorylating): AX25_12670.
7. 3-Phospho-D-glyceroyl phosphate <=> 3-Phospho-D-glycerate. ATP + 3-Phospho-D-glycerate <=> ADP + 3-Phospho-D-glyceroyl phosphate (R01512, EC 2.7.2.3). Catalysed by phosphoglycerate kinase: AX25_12665.
8. 3-Phospho-D-glycerate <=> 2-Phospho-D-glycerate. 2-Phospho-D-glycerate <=> 3-Phospho-D-glycerate (R01518, EC 5.4.2.11, 5.4.2.12). Catalysed by 2,3-bisphosphoglycerate-dependent phosphoglycerate mutase: gpmA (AX25_11705); 2,3-bisphosphoglycerate-independent phosphoglycerate mutase: AX25_12655.
9. 2-Phospho-D-glycerate <=> Phosphoenolpyruvate. 2-Phospho-D-glycerate <=> Phosphoenolpyruvate + H2O (R00658, EC 4.2.1.11). Catalysed by enolase 1/2/3: eno (AX25_12650).
10. Phosphoenolpyruvate => Pyruvate. ATP + Pyruvate <=> ADP + Phosphoenolpyruvate (R00200, EC 2.7.1.40). Catalysed by pyruvate kinase: AX25_08140.

[Pyruvate oxidation, pyruvate => acetyl-CoA (module M00307, complete in this genome)]
1. Pyruvate + Thiamin diphosphate => 2-(alpha-Hydroxyethyl)thiamine diphosphate. Pyruvate + Thiamin diphosphate <=> 2-(alpha-Hydroxyethyl)thiamine diphosphate + CO2 (R00014, EC 1.2.4.1). Catalysed by pyruvate dehydrogenase E1 component subunit alpha: AX25_05390; pyruvate dehydrogenase E1 component subunit beta: AX25_05395.
2. 2-(alpha-Hydroxyethyl)thiamine diphosphate + Enzyme N6-(lipoyl)lysine <=> [Dihydrolipoyllysine-residue acetyltransferase] S-acetyldihydrolipoyllysine + Thiamin diphosphate (R03270, EC 1.2.4.1). Catalysed by pyruvate dehydrogenase E1 component subunit alpha: AX25_05390; pyruvate dehydrogenase E1 component subunit beta: AX25_05395.
3. [Dihydrolipoyllysine-residue acetyltransferase] S-acetyldihydrolipoyllysine <=> Acetyl-CoA + Enzyme N6-(dihydrolipoyl)lysine. Acetyl-CoA + Enzyme N6-(dihydrolipoyl)lysine <=> CoA + [Dihydrolipoyllysine-residue acetyltransferase] S-acetyldihydrolipoyllysine (R02569, EC 2.3.1.12). Catalysed by pyruvate dehydrogenase E2 component (dihydrolipoyllysine-residue acetyltransferase): AX25_05400.
* Alternative to steps 1-3: Pyruvate => Acetyl-CoA. Pyruvate + CoA + NAD+ <=> Acetyl-CoA + CO2 + NADH + H+ (R00209, EC 1.2.1.104). Catalysed by pyruvate dehydrogenase E1 component subunit alpha: AX25_05390; pyruvate dehydrogenase E1 component subunit beta: AX25_05395; dihydrolipoyl dehydrogenase: AX25_05405, AX25_07090; pyruvate dehydrogenase E2 component (dihydrolipoyllysine-residue acetyltransferase): AX25_05400. Alternatively: 2 Reduced ferredoxin + Acetyl-CoA + CO2 + 2 H+ <=> 2 Oxidized ferredoxin + Pyruvate + CoA (R01196, EC 1.2.7.1). Catalysed by pyruvate-ferredoxin/flavodoxin oxidoreductase: AX25_04205. Alternatively: Pyruvate + CoA + Oxidized flavodoxin <=> Acetyl-CoA + CO2 + Reduced flavodoxin (R10866, EC 1.2.8.1). Catalysed by pyruvate-ferredoxin/flavodoxin oxidoreductase: AX25_04205.
4. Enzyme N6-(dihydrolipoyl)lysine <=> Enzyme N6-(lipoyl)lysine. Enzyme N6-(dihydrolipoyl)lysine + NAD+ <=> Enzyme N6-(lipoyl)lysine + NADH + H+ (R07618, EC 1.8.1.4). Catalysed by dihydrolipoyl dehydrogenase: AX25_05405, AX25_07090.

[Further reactions]
* D-Fructose 1,6-bisphosphate => D-Fructose 6-phosphate. D-Fructose 1,6-bisphosphate + H2O <=> D-Fructose 6-phosphate + Orthophosphate (R00762, EC 3.1.3.11). Catalysed by fructose-1,6-bisphosphatase III: AX25_04210.
* alpha-D-Glucose <=> beta-D-Glucose (R01602, EC 5.1.3.3). Catalysed by aldose 1-epimerase: AX25_12765.
* beta-D-Glucose => beta-D-Glucose 6-phosphate. ATP + beta-D-Glucose <=> ADP + beta-D-Glucose 6-phosphate (R01600, EC 2.7.1.2). Catalysed by glucokinase: AX25_02540, AX25_06930.
* alpha-D-Glucose 6-phosphate <=> beta-D-Glucose 6-phosphate (R02739, EC 5.3.1.9). Catalysed by glucose-6-phosphate isomerase: pgi.
* alpha-D-Glucose 6-phosphate <=> beta-D-Fructose 6-phosphate (R02740, EC 5.3.1.9). Catalysed by glucose-6-phosphate isomerase: pgi.
* Pyruvate <=> Phosphoenolpyruvate. ATP + Pyruvate + Orthophosphate <=> AMP + Phosphoenolpyruvate + Diphosphate (R00206, EC 2.7.9.1). Catalysed by pyruvate, orthophosphate dikinase: AX25_09890.
* Acetate => Acetyl-CoA. ATP + Acetate + CoA <=> AMP + Diphosphate + Acetyl-CoA (R00235, EC 6.2.1.1). Catalysed by acetyl-CoA synthetase: AX25_14305.
* (S)-Lactate <=> Pyruvate. (S)-Lactate + NAD+ <=> Pyruvate + NADH + H+ (R00703, EC 1.1.1.27). Catalysed by L-lactate dehydrogenase: ldh (AX25_01170), AX25_07955, AX25_08745.
* Ethanol <=> Acetaldehyde. Ethanol + NAD+ <=> Acetaldehyde + NADH + H+ (R00754, EC 1.1.1.1). Catalysed by acetaldehyde dehydrogenase / alcohol dehydrogenase: AX25_08525.
* D-Glucose 1-phosphate <=> alpha-D-Glucose 6-phosphate (R00959, EC 5.4.2.2). Catalysed by phosphoglucomutase: AX25_12760.
* D-Glucose => alpha-D-Glucose 6-phosphate. Protein N(pi)-phospho-L-histidine + D-Glucose <=> Protein histidine + alpha-D-Glucose 6-phosphate (R02738, EC 2.7.1.199). Catalysed by sugar PTS system EIIA component: AX25_05215, AX25_05730; glucose PTS system EIICBA or EIICB component: AX25_03135.
* Salicin => Salicin 6-phosphate. Protein N(pi)-phospho-L-histidine + Salicin <=> Protein histidine + Salicin 6-phosphate (R04394, EC 2.7.1.-). Catalysed by sugar PTS system EIIA component: AX25_05215, AX25_05730.
* Salicin 6-phosphate => beta-D-Glucose 6-phosphate. Salicin 6-phosphate + H2O <=> Salicyl alcohol + beta-D-Glucose 6-phosphate (R05134, EC 3.2.1.86). Catalysed by 6-phospho-beta-glucosidase: AX25_02575, AX25_02645; 6-phospho-beta-glucosidase: AX25_00345, AX25_00740, AX25_01545, AX25_01580, AX25_01700, AX25_02850, AX25_04690, AX25_14175, AX25_14510.
* Arbutin => Arbutin 6-phosphate. Protein N(pi)-phospho-L-histidine + Arbutin <=> Protein histidine + Arbutin 6-phosphate (R05132, EC 2.7.1.-). Catalysed by sugar PTS system EIIA component: AX25_05215, AX25_05730.
* Arbutin 6-phosphate => beta-D-Glucose 6-phosphate. Arbutin 6-phosphate + H2O <=> Hydroquinone + beta-D-Glucose 6-phosphate (R05133, EC 3.2.1.86). Catalysed by 6-phospho-beta-glucosidase: AX25_02575, AX25_02645; 6-phospho-beta-glucosidase: AX25_00345, AX25_00740, AX25_01545, AX25_01580, AX25_01700, AX25_02850, AX25_04690, AX25_14175, AX25_14510.

[Modules complete in this genome]
* Glycolysis, core module involving three-carbon compounds (M00002)
* Glycolysis (Embden-Meyerhof pathway), glucose => pyruvate (M00001)
* Pyruvate oxidation, pyruvate => acetyl-CoA (M00307)
